thiamine formation from pyrithiamine and oxythiamine (yeast) in an organism or community that the file does not name
Subsystem of output_orthofinder_from_IAI1 (PaulineGHG/aucomana), a genome-scale metabolic model of an organism or community that the file does not name. It holds 4 reactions and 4 genes.

1. pyridoxal-pyridoxamine kinase/hydroxymethylpyrimidine kinase (OHMETPYRKIN-RXN)
   ATP + 4-amino-2-methyl-5-pyrimidinemethanol → H+ + ADP + 4-amino-2-methyl-5-(phosphooxymethyl)pyrimidine  (cytosol)
   Genes: (LF82_1609) or (LF82_2247)

2. bifunctional hydroxy-methylpyrimidine kinase and hydroxy-phosphomethylpyrimidine kinase (PYRIMSYN3-RXN)
   4-amino-2-methyl-5-(phosphooxymethyl)pyrimidine + ATP → 4-amino-2-methyl-5-(diphosphooxymethyl)pyrimidine + ADP  (cytosol)
   Genes: LF82_2247

3. thiamin phosphate synthase (thiamin phosphate pyrophosphorylase) (THI-P-SYN-RXN)
   4-methyl-5-(2-phosphooxyethyl)thiazole + 4-amino-2-methyl-5-(diphosphooxymethyl)pyrimidine + H+ → thiamine phosphate + diphosphate  (cytosol)
   Genes: LF82_2248

4. hydoxyethylthiazole kinase (THIAZOLSYN3-RXN)
   ATP + 5-(2-hydroxyethyl)-4-methylthiazole → H+ + ADP + 4-methyl-5-(2-phosphooxyethyl)thiazole  (cytosol)
   Genes: LF82_2255